# Fatty acid elongation - Lysinibacillus sp. 2017
KEGG pathway lyz00062
Organism: Lysinibacillus sp. 2017 (Prokaryotes > Bacteria > Bacilli > Lysinibacillus)
The steps and any description are KEGG's general ones. This genome's genes are matched to them by orthology.
Class: Metabolism > Lipid metabolism

## Reactions
  3-Oxoacyl-CoA <=> (3S)-3-Hydroxyacyl-CoA. (3S)-3-Hydroxyacyl-CoA + NAD+ <=> 3-Oxoacyl-CoA + NADH + H+ (R01778, EC 1.1.1.35). Catalysed by 3-hydroxyacyl-CoA dehydrogenase: DCE79_07655.
  3-Oxohexanoyl-CoA <=> (S)-Hydroxyhexanoyl-CoA. (S)-Hydroxyhexanoyl-CoA + NAD+ <=> 3-Oxohexanoyl-CoA + NADH + H+ (R04748, EC 1.1.1.35). Catalysed by 3-hydroxyacyl-CoA dehydrogenase: DCE79_07655.
  3-Oxooctanoyl-CoA <=> (S)-3-Hydroxyoctanoyl-CoA. (S)-3-Hydroxyoctanoyl-CoA + NAD+ <=> 3-Oxooctanoyl-CoA + NADH + H+ (R04745, EC 1.1.1.35). Catalysed by 3-hydroxyacyl-CoA dehydrogenase: DCE79_07655.
  3-Oxodecanoyl-CoA <=> (S)-Hydroxydecanoyl-CoA. (S)-Hydroxydecanoyl-CoA + NAD+ <=> 3-Oxodecanoyl-CoA + NADH + H+ (R04743, EC 1.1.1.35). Catalysed by 3-hydroxyacyl-CoA dehydrogenase: DCE79_07655.
  3-Oxododecanoyl-CoA <=> (S)-3-Hydroxydodecanoyl-CoA. (S)-3-Hydroxydodecanoyl-CoA + NAD+ <=> 3-Oxododecanoyl-CoA + NADH + H+ (R04741, EC 1.1.1.35). Catalysed by 3-hydroxyacyl-CoA dehydrogenase: DCE79_07655.
  3-Oxotetradecanoyl-CoA <=> (S)-3-Hydroxytetradecanoyl-CoA. (S)-3-Hydroxytetradecanoyl-CoA + NAD+ <=> 3-Oxotetradecanoyl-CoA + NADH (R04739, EC 1.1.1.35). Catalysed by 3-hydroxyacyl-CoA dehydrogenase: DCE79_07655.
  3-Oxopalmitoyl-CoA <=> (S)-3-Hydroxyhexadecanoyl-CoA. (S)-3-Hydroxyhexadecanoyl-CoA + NAD+ <=> 3-Oxopalmitoyl-CoA + NADH + H+ (R04737, EC 1.1.1.35). Catalysed by 3-hydroxyacyl-CoA dehydrogenase: DCE79_07655.
